Nucleotide metabolism in an organism or community that the file does not name
Subsystem of Model Exported from COBRA Toolbox (emilpaulitz/PCM), a genome-scale metabolic model of an organism or community that the file does not name. It holds 75 reactions and 13 genes.

- adenylo-succinate + 1.83548 prot_G00125 -> Adenosine 5-monophosphate + Fumarate in the chloroplast. N6-(1,2-dicarboxyethyl)AMP AMP-lyase (fumarate-forming) (EC 4.3.2.2), encoded by ATBay_0_1G41660.
- Adenosine 5-monophosphate + Adenosine 5-triphosphate + 0.0174461 prot_G01339 -> 2 Adenosine 5-diphosphate in the chloroplast. ATP:AMP phosphotransferase (EC 2.7.4.3), encoded by ATBay_0_5G35570.
- 2 Adenosine 5-diphosphate + 0.0174461 prot_G01339 -> Adenosine 5-monophosphate + Adenosine 5-triphosphate in the chloroplast. ATP:AMP phosphotransferase (reversible) (EC 2.7.4.3), encoded by ATBay_0_5G35570.
- Adenosine 5-monophosphate + H2O, water + H+, proton + 0.447825 prot_standard -> Inosine 5-Monophosphate + Ammonia in the chloroplast. AMP aminohydrolase (EC 3.5.4.17, 3.5.4.6), no gene assigned. Evidence and GPR from Uniprot or BRENDA
- H2O, water + H+, proton + Inosine 5-Monophosphate + Nicotinamide adenine dinucleotide + 0.447825 prot_standard -> Nicotinamide adenine dinucleotide - reduced + Xanthosine 5'-phosphate in the chloroplast. IMP:NAD+ oxidoreductase (EC 1.1.1.205), no gene assigned. Evidence and GPR from Uniprot or BRENDA
- Nicotinamide adenine dinucleotide - reduced + Xanthosine 5'-phosphate + 0.447825 prot_standard -> H2O, water + H+, proton + Inosine 5-Monophosphate + Nicotinamide adenine dinucleotide in the chloroplast. IMP:NAD+ oxidoreductase (reversible) (EC 1.1.1.205), no gene assigned. Evidence and GPR from Uniprot or BRENDA
- H2O, water + Adenosine 5-triphosphate + 0.447825 prot_standard -> Adenosine 5-monophosphate + Diphosphate, Pyrophosphate + H+, proton in the chloroplast. ATP pyrophosphohydrolase (EC 3.1.4.1, 3.6.1.8, 3.6.1.9), no gene assigned.
- Adenosine 5-monophosphate + H2O, water + 0.447825 prot_standard -> Orthophosphate + Adenosine in the chloroplast. adenosine 5'-monophosphate phosphohydrolase (EC 3.1.3.5), no gene assigned. Evidence and GPR from Uniprot or BRENDA
- Adenosine 5-triphosphate + Adenosine + 0.447825 prot_standard -> Adenosine 5-monophosphate + Adenosine 5-diphosphate + H+, proton in the chloroplast. ATP:adenosine 5'-phosphotransferase (EC 2.7.1.20), no gene assigned. Evidence and GPR from Uniprot or BRENDA
- Adenosine 5-monophosphate + Diphosphate, Pyrophosphate + 0.0271564 prot_P31166 -> Adenine + 5-Phosphoribosyl 1-pyrophosphate in the chloroplast. AMP:diphosphate phospho-D-ribosyltransferase (EC 2.4.2.7), encoded by At1g27450.
- Adenine + 5-Phosphoribosyl 1-pyrophosphate + 0.785876 prot_P31166 -> Adenosine 5-monophosphate + Diphosphate, Pyrophosphate in the chloroplast. AMP:diphosphate phospho-D-ribosyltransferase (reversible) (EC 2.4.2.7), encoded by At1g27450.
- Diphosphate, Pyrophosphate + Uridine 5-phosphate + 1.46607 prot_Q9M336 -> 5-Phosphoribosyl 1-pyrophosphate + Uracil in the chloroplast. UMP:diphosphate phospho-alpha-D-ribosyltransferase (EC 2.4.2.9), encoded by At3g53900.
- 5-Phosphoribosyl 1-pyrophosphate + Uracil + 1.46607 prot_Q9M336 -> Diphosphate, Pyrophosphate + Uridine 5-phosphate in the chloroplast. UMP:diphosphate phospho-alpha-D-ribosyltransferase (reversible) (EC 2.4.2.9), encoded by At3g53900.
- Adenosine 5-triphosphate + Uridine 5-phosphate + 1.17539 prot_Q9LSA9 -> Adenosine 5-diphosphate + Uridine diphosphate in the chloroplast. ATP:UMP phosphotransferase (EC 2.7.4.14, 2.7.4.22), encoded by At3g18680.
- Adenosine 5-diphosphate + Uridine diphosphate + 1.17539 prot_Q9LSA9 -> Adenosine 5-triphosphate + Uridine 5-phosphate in the chloroplast. ATP:UMP phosphotransferase (reversible) (EC 2.7.4.14, 2.7.4.22), encoded by At3g18680.
- Adenosine 5-triphosphate + Uridine diphosphate + 0.00284732 prot_G01549 -> Adenosine 5-diphosphate + Uridine triphosphate in the chloroplast. ATP:UDP phosphotransferase (EC 2.7.4.6), encoded by ATBay_0_5G61880.
- Adenosine 5-diphosphate + 2 H+, proton + Guanosine diphosphate + 0.126103 prot_Q94JM2 -> Adenosine 5-triphosphate + GMP in the chloroplast. ATP:GMP phosphotransferase (reversible) (EC 2.7.4.8), encoded by At3g06200. Imported from aragem model, gpr from Uniprot
- Adenosine 5-triphosphate + Guanosine diphosphate + 0.00284732 prot_G01549 -> Adenosine 5-diphosphate + Guanosine triphosphate in the chloroplast. ATP:GDP phosphotransferase (EC 2.7.4.6), encoded by ATBay_0_5G61880.
- Adenosine 5-diphosphate + CDP + 0.447825 prot_standard -> Adenosine 5-triphosphate + Cytidine 5-monophosphate in the chloroplast. ATP:CMP phosphotransferase (reversible) (EC 2.7.4.14, 2.7.4.25), no gene assigned. Imported from aragem model, gpr from Uniprot
- Adenosine 5-triphosphate + GMP + 0.126103 prot_Q94JM2 -> Adenosine 5-diphosphate + 2 H+, proton + Guanosine diphosphate in the chloroplast. ATP:GMP phosphotransferase (EC 2.7.4.8), encoded by At3g06200. Imported from aragem model, gpr from Uniprot
- Adenosine 5-diphosphate + ITP + 0.00284732 prot_G01549 -> Adenosine 5-triphosphate + H+, proton + IDP in the chloroplast. ATP:IDP phosphotransferase (reversible) (EC 2.7.4.6), encoded by ATBay_0_5G61880.
- Adenosine 5-triphosphate + Cytidine 5-monophosphate + 0.447825 prot_standard -> Adenosine 5-diphosphate + CDP in the chloroplast. ATP:CMP phosphotransferase (EC 2.7.4.14, 2.7.4.25), no gene assigned. Imported from aragem model, gpr from Uniprot
- Adenosine 5-diphosphate + Thioredoxin + 0.447825 prot_standard -> H2O, water + dADP + Thioredoxin disulfide in the chloroplast. 2'-deoxyadenosine 5'-diphosphate:oxidized-thioredoxin 2'-oxidoreductase (EC 1.17.4.1), no gene assigned. Evidence and GPR from Uniprot or BRENDA
- H2O, water + Guanosine triphosphate + 0.447825 prot_standard -> Orthophosphate + H+, proton + Guanosine diphosphate in the chloroplast. GTP phosphohydrolase (EC 3.6.1.5, 3.6.5.1, 3.6.5.2, 3.6.5.3), no gene assigned. Imported from aragem model, gpr from Uniprot
- Adenosine 5-triphosphate + H+, proton + IDP + 0.00284732 prot_G01549 -> Adenosine 5-diphosphate + ITP in the chloroplast. ATP:IDP phosphotransferase (EC 2.7.4.6), encoded by ATBay_0_5G61880.
- Adenosine 5-diphosphate + dTTP + 0.00342846 prot_O49203 -> Adenosine 5-triphosphate + H+, proton + dTDP in the chloroplast. ATP:dTDP phosphotransferase (reversible) (EC 2.7.4.6), encoded by At4g11010.
- Adenosine 5-triphosphate + Cytidine + 0.0537798 prot_Q9LK34 -> Adenosine 5-diphosphate + H+, proton + Cytidine 5-monophosphate in the chloroplast. ATP:cytidine 5'-phosphotransferase (EC 2.7.1.213, 2.7.1.48), encoded by At3g27190. Imported from aragem model, gpr from Uniprot
- Adenosine 5-diphosphate + dTTP + 0.00343365 prot_Q8LAH8 -> Adenosine 5-triphosphate + H+, proton + dTDP in the chloroplast. ATP:dTDP phosphotransferase (reversible) (EC 2.7.4.6), encoded by At4g23900.
- Adenosine 5-triphosphate + Cytidine + 0.053998 prot_Q9FKS0 -> Adenosine 5-diphosphate + H+, proton + Cytidine 5-monophosphate in the chloroplast. ATP:cytidine 5'-phosphotransferase (EC 2.7.1.213, 2.7.1.48), encoded by At5g40870. Imported from aragem model, gpr from Uniprot
- Adenosine 5-diphosphate + dTTP + 0.00340394 prot_O64903 -> Adenosine 5-triphosphate + H+, proton + dTDP in the chloroplast. ATP:dTDP phosphotransferase (reversible) (EC 2.7.4.6), encoded by At5g63310.
- Adenosine 5-triphosphate + CDP + 0.00284732 prot_G01549 -> Adenosine 5-diphosphate + Cytidine triphosphate in the chloroplast. ATP:CDP phosphotransferase (EC 2.7.4.6), encoded by ATBay_0_5G61880.
- Adenosine 5-diphosphate + dCTP + 0.00342846 prot_O49203 -> Adenosine 5-triphosphate + H+, proton + dCDP in the chloroplast. ATP:dCDP phosphotransferase (reversible) (EC 2.7.4.6), encoded by At4g11010.
- Adenosine 5-triphosphate + Uridine + 0.0537798 prot_Q9LK34 -> Adenosine 5-diphosphate + H+, proton + Uridine 5-phosphate in the chloroplast. ATP:uridine 5'-phosphotransferase (EC 2.7.1.213, 2.7.1.48), encoded by At3g27190. Imported from aragem model, gpr from Uniprot
- Adenosine 5-diphosphate + dCTP + 0.00343365 prot_Q8LAH8 -> Adenosine 5-triphosphate + H+, proton + dCDP in the chloroplast. ATP:dCDP phosphotransferase (reversible) (EC 2.7.4.6), encoded by At4g23900.
- Adenosine 5-triphosphate + Uridine + 0.053998 prot_Q9FKS0 -> Adenosine 5-diphosphate + H+, proton + Uridine 5-phosphate in the chloroplast. ATP:uridine 5'-phosphotransferase (EC 2.7.1.213, 2.7.1.48), encoded by At5g40870. Imported from aragem model, gpr from Uniprot
- Adenosine 5-diphosphate + dCTP + 0.00340394 prot_O64903 -> Adenosine 5-triphosphate + H+, proton + dCDP in the chloroplast. ATP:dCDP phosphotransferase (reversible) (EC 2.7.4.6), encoded by At5g63310.
- Adenosine 5-triphosphate + dADP + 0.00284732 prot_G01549 -> Adenosine 5-diphosphate + dATP in the chloroplast. ATP:dADP phosphotransferase (EC 2.7.4.6), encoded by ATBay_0_5G61880.
- Adenosine 5-diphosphate + dUTP + 0.00342846 prot_O49203 -> Adenosine 5-triphosphate + dUDP in the chloroplast. ATP:dUDP phosphotransferase (reversible) (EC 2.7.4.6), encoded by At4g11010.
- Adenosine 5-triphosphate + H+, proton + Guanosine + 0.447825 prot_standard -> Adenosine 5-diphosphate + GMP in the chloroplast. ATP:guanosine 5'-phosphotransferase (EC 2.7.1.73), no gene assigned. Evidence and GPR from Uniprot or BRENDA
- Adenosine 5-diphosphate + dUTP + 0.00343365 prot_Q8LAH8 -> Adenosine 5-triphosphate + dUDP in the chloroplast. ATP:dUDP phosphotransferase (reversible) (EC 2.7.4.6), encoded by At4g23900.
- Adenosine 5-triphosphate + Xanthosine 5'-phosphate + Ammonia + 0.447825 prot_standard -> Adenosine 5-monophosphate + Diphosphate, Pyrophosphate + 2 H+, proton + GMP in the chloroplast. xanthosine-5'-phosphate:ammonia ligase (AMP-forming) (EC 6.3.5.2), no gene assigned. Evidence and GPR from Uniprot or BRENDA
- H2O, water + H+, proton + dCMP + 0.447825 prot_standard -> dUMP + Ammonia in the chloroplast. dCMP aminohydrolase (EC 3.5.4.12), no gene assigned. Evidence and GPR from Uniprot or BRENDA
- Nicotinamide adenine dinucleotide phosphate - reduced + H+, proton + 5,10-Methylenetetrahydrofolate + dUMP + 0.447825 prot_standard -> Nicotinamide adenine dinucleotide phosphate + 5,6,7,8-Tetrahydrofolate + dTMP in the chloroplast. 5,10-methylenetetrahydrofolate,NADPH:dUMP C-methyltransferase (EC 2.1.1.148), no gene assigned. Evidence and GPR from Uniprot or BRENDA
- Adenosine 5-triphosphate + H+, proton + dTMP + 0.447825 prot_standard -> Adenosine 5-diphosphate + dTDP in the chloroplast. ATP:dTMP phosphotransferase (EC 2.7.4.12, 2.7.4.9), no gene assigned. Imported from aragem model, gpr from Uniprot
- Adenosine 5-diphosphate + dUTP + 0.00340394 prot_O64903 -> Adenosine 5-triphosphate + dUDP in the chloroplast. ATP:dUDP phosphotransferase (reversible) (EC 2.7.4.6), encoded by At5g63310.
- H2O, water + Adenosine 5-triphosphate + Glutamine + Xanthosine 5'-phosphate + 0.447825 prot_standard -> Adenosine 5-monophosphate + Diphosphate, Pyrophosphate + Glutamate + 2 H+, proton + GMP in the chloroplast. xanthosine-5'-phosphate:L-glutamine amido-ligase (AMP-forming) (EC 6.3.5.2), no gene assigned. Evidence and GPR from Uniprot or BRENDA
- Adenosine 5-triphosphate + H+, proton + dGDP + 0.00342846 prot_O49203 -> Adenosine 5-diphosphate + dGTP in the chloroplast. ATP:dGDP phosphotransferase (EC 2.7.4.6), encoded by At4g11010.
- Adenosine 5-triphosphate + H+, proton + dGDP + 0.00343365 prot_Q8LAH8 -> Adenosine 5-diphosphate + dGTP in the chloroplast. ATP:dGDP phosphotransferase (EC 2.7.4.6), encoded by At4g23900.
- Adenosine 5-triphosphate + H+, proton + dGDP + 0.00340394 prot_O64903 -> Adenosine 5-diphosphate + dGTP in the chloroplast. ATP:dGDP phosphotransferase (EC 2.7.4.6), encoded by At5g63310.
- H2O, water + H+, proton + Cytidine + 0.447825 prot_standard -> Uridine + Ammonia in the chloroplast. cytidine aminohydrolase (EC 3.5.4.5), no gene assigned. Evidence and GPR from Uniprot or BRENDA
- Uridine + Guanosine triphosphate + 4.70573 prot_Q9LK34 -> H+, proton + Uridine 5-phosphate + Guanosine diphosphate in the chloroplast. GTP:uridine 5'-phosphotransferase (EC 2.7.1.48), encoded by At3g27190. Imported from aragem model, gpr from Uniprot
- 3 H+, proton + Thioredoxin + Guanosine diphosphate + 0.447825 prot_standard -> H2O, water + Thioredoxin disulfide + dGDP in the chloroplast. 2'-deoxyguanosine 5'-diphosphate:oxidized-thioredoxin 2'-oxidoreductase (EC 1.17.4.1), no gene assigned. Evidence and GPR from Uniprot or BRENDA
- H2O, water + Cytidine 5-monophosphate + 0.447825 prot_standard -> Orthophosphate + Cytidine in the chloroplast. cytidine-5'-monophosphate phosphohydrolase (EC 3.1.3.5, 3.1.3.91), no gene assigned. Evidence and GPR from Uniprot or BRENDA
- Cytidine + Guanosine triphosphate + 4.70573 prot_Q9LK34 -> H+, proton + Cytidine 5-monophosphate + Guanosine diphosphate in the chloroplast. GTP:cytidine 5'-phosphotransferase (EC 2.7.1.48), encoded by At3g27190. Imported from aragem model, gpr from Uniprot
- 3 H+, proton + CDP + Thioredoxin + 0.447825 prot_standard -> H2O, water + Thioredoxin disulfide + dCDP in the chloroplast. 2'-deoxycytidine diphosphate:oxidized-thioredoxin 2'-oxidoreductase (EC 1.17.4.1), no gene assigned. Evidence and GPR from Uniprot or BRENDA
- H2O, water + Uridine 5-phosphate + 0.447825 prot_standard -> Orthophosphate + Uridine in the chloroplast. uridine 5'-monophosphate phosphohydrolase (EC 3.1.3.5), no gene assigned. Evidence and GPR from Uniprot or BRENDA
- Uridine + Guanosine triphosphate + 4.72483 prot_Q9FKS0 -> H+, proton + Uridine 5-phosphate + Guanosine diphosphate in the chloroplast. GTP:uridine 5'-phosphotransferase (EC 2.7.1.48), encoded by At5g40870. Imported from aragem model, gpr from Uniprot
- Adenosine 5-triphosphate + H+, proton + dTDP + 0.0486281 prot_O49203 -> Adenosine 5-diphosphate + dTTP in the chloroplast. ATP:dTDP phosphotransferase (EC 2.7.4.6), encoded by At4g11010.
- Adenosine 5-triphosphate + H+, proton + dTDP + 0.0487018 prot_Q8LAH8 -> Adenosine 5-diphosphate + dTTP in the chloroplast. ATP:dTDP phosphotransferase (EC 2.7.4.6), encoded by At4g23900.
- Adenosine 5-triphosphate + H+, proton + dTDP + 0.0482804 prot_O64903 -> Adenosine 5-diphosphate + dTTP in the chloroplast. ATP:dTDP phosphotransferase (EC 2.7.4.6), encoded by At5g63310.
- Adenosine 5-triphosphate + H+, proton + Deoxyuridine + 0.447825 prot_standard -> Adenosine 5-diphosphate + dUMP in the chloroplast. ATP:deoxyuridine 5'-phosphotransferase (EC 2.7.1.145, 2.7.1.21), no gene assigned. Imported from aragem model, gpr from Uniprot
- H2O, water + H+, proton + dUTP + 0.447825 prot_standard -> Diphosphate, Pyrophosphate + dUMP in the chloroplast. dUTP nucleotidohydrolase (EC 3.6.1.23), no gene assigned. Evidence and GPR from Uniprot or BRENDA
- Adenosine 5-triphosphate + H+, proton + dCDP + 0.0674371 prot_O49203 -> Adenosine 5-diphosphate + dCTP in the chloroplast. ATP:dCDP phosphotransferase (EC 2.7.4.6), encoded by At4g11010.
- H2O, water + dCTP + 0.447825 prot_standard -> 3 H+, proton + dUTP + Ammonia in the chloroplast. dCTP aminohydrolase (EC 3.5.4.13), no gene assigned. Evidence and GPR from Uniprot or BRENDA
- Adenosine 5-triphosphate + H+, proton + dCDP + 0.0675393 prot_Q8LAH8 -> Adenosine 5-diphosphate + dCTP in the chloroplast. ATP:dCDP phosphotransferase (EC 2.7.4.6), encoded by At4g23900.
- Adenosine 5-triphosphate + H+, proton + dCDP + 0.0669549 prot_O64903 -> Adenosine 5-diphosphate + dCTP in the chloroplast. ATP:dCDP phosphotransferase (EC 2.7.4.6), encoded by At5g63310.
- H2O, water + H+, proton + Deoxycytidine + 0.447825 prot_standard -> Deoxyuridine + Ammonia in the chloroplast. deoxycytidine aminohydrolase (EC 3.5.4.5), no gene assigned. Evidence and GPR from Uniprot or BRENDA
- Formate + Uridine triphosphate + H+, proton + 0.447825 prot_standard -> H2O, water + dUTP + CO2, carbon dioxide in the chloroplast. UTP:formate 2'-oxidoreductase (EC 1.1.98.6), no gene assigned. Evidence and GPR from Uniprot or BRENDA
- H2O, water + GMP + 0.447825 prot_standard -> Orthophosphate + 2 H+, proton + Guanosine in the chloroplast. guanosine 5'-monophosphate phosphohydrolase (EC 3.1.3.5), no gene assigned. Evidence and GPR from Uniprot or BRENDA
- Cytidine + Guanosine triphosphate + 4.72483 prot_Q9FKS0 -> H+, proton + Cytidine 5-monophosphate + Guanosine diphosphate in the chloroplast. GTP:cytidine 5'-phosphotransferase (EC 2.7.1.48), encoded by At5g40870. Imported from aragem model, gpr from Uniprot
- Adenosine 5-triphosphate + dUDP + 0.00342846 prot_O49203 -> Adenosine 5-diphosphate + dUTP in the chloroplast. ATP:dUDP phosphotransferase (EC 2.7.4.6), encoded by At4g11010.
- Adenosine 5-triphosphate + dUDP + 0.00343365 prot_Q8LAH8 -> Adenosine 5-diphosphate + dUTP in the chloroplast. ATP:dUDP phosphotransferase (EC 2.7.4.6), encoded by At4g23900.
- Adenosine 5-triphosphate + dUDP + 0.00340394 prot_O64903 -> Adenosine 5-diphosphate + dUTP in the chloroplast. ATP:dUDP phosphotransferase (EC 2.7.4.6), encoded by At5g63310.
- Uridine diphosphate + Thioredoxin + 0.447825 prot_standard -> H2O, water + Thioredoxin disulfide + dUDP in the chloroplast. 2'-deoxyuridine 5'-diphosphate:oxidized-thioredoxin 2'-oxidoreductase (EC 1.17.4.1), no gene assigned. Evidence and GPR from Uniprot or BRENDA
- adenylo-succinate + 1.85419 prot_G01101 -> Adenosine 5-monophosphate + Fumarate in the chloroplast. N6-(1,2-dicarboxyethyl)AMP AMP-lyase (fumarate-forming) (EC 4.3.2.2), encoded by ATBay_0_4G25690.

Genes: ATBay_0_5G35570, ATBay_0_5G61880, At3g18680, At1g27450, At3g06200, At3g27190, At5g40870, At3g53900, ATBay_0_1G41660, ATBay_0_4G25690, At4g11010, At4g23900, At5g63310